Iron uptake and metabolism in an organism or community that the file does not name
Subsystem of 1018_or_mb1_mdr_rdr_dp_mb2_lib_bz_fix (JorgeAEP/JorgeEspejel_MasterThesis), a genome-scale metabolic model of an organism or community that the file does not name. It holds 14 reactions and 12 genes.
The model file names no subsystems; reactions are grouped by the subsystem or pathway that their identifiers have in BiGG, VMH, KEGG or MetaCyc, so a group may be only a fragment of its pathway.

1. L Aspartate 3 hydroxylase (ASP3H)
   2-Oxoglutarate + L-Aspartate + O2 => Erythro 3 HydroxyL aspartate + CO2 + Succinate  (cytosol)
   Genes: ALHEKM_05185

2. Ferribactin synthase  P putida specific (FBACS)
   L-Aspartate + Glycine + Ornithine + L-Serine + L-2,4-Diaminobutanoate + Erythro 3 HydroxyL aspartate + N5 hydroxyL ornithine => 6 H2O + Ferribactin Pputida KT2440 specific  (cytosol)
   Genes: ALHEKM_05181 and ALHEKM_05182

3. Carboxymycobactin transport via ton system  extracellular (CMCBTFtonex)
   Iron(III) chelated carboxymycobactin T (R=8 carbon, final carbon is carboxyl group) [extracellular space] + H+ [periplasm] => Iron(III) chelated carboxymycobactin T (R=8 carbon, final carbon is carboxyl group) [periplasm] + H+ [cytosol]
   Genes: ALHEKM_04339 and ALHEKM_06019 and ALHEKM_06036

4. Carboxymycobactin transport via ABC system  periplasm (CMCBTFabcpp)
   ATP [cytosol] + Iron(III) chelated carboxymycobactin T (R=8 carbon, final carbon is carboxyl group) [periplasm] + H2O [cytosol] => ADP [cytosol] + Iron(III) chelated carboxymycobactin T (R=8 carbon, final carbon is carboxyl group) [cytosol] + H+ [cytosol] + Phosphate [cytosol]
   Genes: ALHEKM_03306

5. Carboxymycobactin secretion  to periplasm (CMCBTFtpp)
   Carboxymycobactin T (R=8 carbon, final carbon is carboxyl group) [cytosol] + H+ [periplasm] => Carboxymycobactin T (R=8 carbon, final carbon is carboxyl group) [periplasm] + H+ [cytosol]

6. Carboxymycobactin secretion  to extracellular (CMCBTFtex)
   Carboxymycobactin T (R=8 carbon, final carbon is carboxyl group) [periplasm] + H+ [periplasm] => Carboxymycobactin T (R=8 carbon, final carbon is carboxyl group) [extracellular space] + H+ [cytosol]

7. Iron transport from ferric dicitrate via ABC system  periplasm (FE3DCIT2abcpp)
   ATP [cytosol] + Fe(III)dicitrate [periplasm] + H2O [cytosol] => ADP [cytosol] + Fe(III)dicitrate [cytosol] + H+ [cytosol] + Phosphate [cytosol]
   Genes: ALHEKM_03306

8. Ferric dicitrate chelation (FE3DCITCH)
   2 Citrate + Iron (Fe3+) <=> Fe(III)dicitrate  (cytosol)
   Genes: none (spontaneous)

9. Ferric dicitrate reductase  fmn (FE3DCITR3)
   Reduced FMN + 2 Fe(III)dicitrate => 4 Citrate + 2 Fe2+ + FMN + 2 H+  (cytosol)
   Genes: ALHEKM_06831

10. L ornithine 5 monooxygenase (ORN5O)
   Nicotinamide adenine dinucleotide - reduced + O2 + Ornithine => H2O + N5 hydroxyL ornithine + Nicotinamide adenine dinucleotide  (cytosol)
   Genes: ALHEKM_05179

11. Pyoverdine maduration I (PYOVDM1)
   Ferribactin Pputida KT2440 specific => Pyoverdine precursor I  (periplasm)

12. Pyoverdine maduration 2 (PYOVDM2)
   Pyoverdine precursor I => Pyoverdine P putida specific  (periplasm)

13. Pyoverdine export system (PYOVD2tex)
   ATP [cytosol] + H2O [cytosol] + Pyoverdine P putida specific [periplasm] => ADP [cytosol] + H+ [cytosol] + Phosphate [cytosol] + Pyoverdine P putida specific [extracellular space]
   Genes: ALHEKM_05171 and ALHEKM_05172 and ALHEKM_05173

14. Ferripyoverdine complex formation  P putida KT2440 specific (FE3PYOVDL2)
   Iron (Fe3+) + Pyoverdine P putida specific <=> Ferrypyoverdine P putida KT2440 specific  (extracellular space)
   Genes: none (spontaneous)